One subsystem of MEintmetabat2297Balanced (celawson87/reverseEcology), a genome-scale metabolic model of an organism or community that the file does not name: 3 reactions and 1 gene.

1. L-Leucine:2-oxoglutarate aminotransferase, EC 2.6.1.42, 2.6.1.6, 2.6.1.67
   2-Oxoglutarate + L-Leucine ⇌ L-Glutamate + 4MOP  (cytoplasm)
   Genes: kb|g.236106.CDS.172

2. L-Isoleucine:2-oxoglutarate aminotransferase, EC 2.6.1.42
   2-Oxoglutarate + L-Isoleucine ⇌ L-Glutamate + 3MOP  (cytoplasm)
   Genes: kb|g.236106.CDS.172

3. L-Valine:2-oxoglutarate aminotransferase, EC 2.6.1.42, 2.6.1.6
   L-Valine + 2-Oxoglutarate ⇌ 3-Methyl-2-oxobutanoate + L-Glutamate  (cytoplasm)
   Genes: kb|g.236106.CDS.172

Subsystem: Alanine biosynthesis|Leucine Biosynthesis|Isoleucine degradation|Aminotransferases:Aromatic Pathway and More, A work in progress|Pyruvate Alanine Serine Interconversions|Dehydrogenase complexes|Branched-Chain Amino Acid Biosynthesis|Leucine Degradation and HMG-CoA Metabolism|Methionine Salvage|Branched chain amino acid degradation regulons|Valine degradation